tetrahydrofolate biosynthesis in an organism or community that the file does not name
Subsystem of GCA_003315195.1 (dienerlab/2026_strain_course), a genome-scale metabolic model of an organism or community that the file does not name. It holds 10 reactions and 3 genes.

1. 10-Formyltetrahydrofolate:L-glutamate ligase (ADP-forming) (rxn01210_c0), EC 6.3.2.12
   ATP + L-Glutamate + 10-Formyltetrahydrofolate => Phosphate + H+ + ADP + 10-Formyl-THF-L-glutamate  (cytosol)
   Genes: QNRV01000007_1_39

2. 2-amino-4-hydroxy-6-hydroxymethyl-7,8-dihydropteridine:4-aminobenzoate 2-amino-4-hydroxydihydropteridine-6-methenyltransferase (rxn02200_c0), EC 2.5.1.15
   ABEE + 6-hydroxymethyl dihydropterin => H2O + Dihydropteroate  (cytosol)
   Genes: QNRV01000013_1_17

3. 7,8-dihydropteroate:L-glutamate ligase (ADP-forming) (rxn01603_c0), EC 6.3.2.12
   ATP + L-Glutamate + Dihydropteroate => Phosphate + H+ + ADP + Dihydrofolate  (cytosol)
   Genes: QNRV01000007_1_39

4. 5,6,7,8-Tetrahydrofolate:NAD+ oxidoreductase (rxn00684_c0), EC 1.5.1.3
   NAD + Tetrahydrofolate <=> H+ + NADH + Dihydrofolate  (cytosol)
   Genes: QNRV01000027_1_2

5. 5,6,7,8-Tetrahydrofolate:NADP+ oxidoreductase (rxn00686_c0), EC 1.5.1.3
   NADP + Tetrahydrofolate <=> H+ + NADPH + Dihydrofolate  (cytosol)
   Genes: QNRV01000027_1_2

6. Dihydrofolate:NAD+ oxidoreductase (rxn01601_c0), EC 1.5.1.3
   NAD + Dihydrofolate <=> H+ + NADH + Folate  (cytosol)
   Genes: QNRV01000027_1_2

7. Dihydrofolate:NADP+ oxidoreductase (rxn01602_c0), EC 1.5.1.3
   H+ + NADPH + Folate => NADP + Dihydrofolate  (cytosol)
   Genes: QNRV01000027_1_2

8. 5,6,7,8-tetrahydrofolate:NADP+ oxidoreductase (rxn12649_c0), EC 1.5.1.3
   2 H+ + 2 NADPH + Folate => 2 NADP + Tetrahydrofolate  (cytosol)
   Genes: QNRV01000027_1_2

9. 5,6,7,8-Tetrahydrofolate:NAD+ oxidoreductase (rxn14120_c0), EC 1.5.1.3
   2 H+ + 2 NADH + Folate => 2 NAD + Tetrahydrofolate  (cytosol)
   Genes: QNRV01000027_1_2

10. 2-amino-4-hydroxy-6-hydroxymethyl-7,8-dihydropteridine-diphosphate:4-aminobenzoate 2-amino-4-hydroxydihydropteridine-6-methenyltransferase (rxn02201_c0), EC 2.5.1.15
   ABEE + 2-Amino-4-hydroxy-6-hydroxymethyl-7-8-dihydropteridinediphosphate => PPi + H+ + Dihydropteroate  (cytosol)
   Genes: QNRV01000013_1_17